Pool reactions in Homo sapiens
Subsystem of blankName (saracardoso/Metabolic_Models), a genome-scale metabolic model of Homo sapiens. It holds 25 reactions and 19 genes.

reaction | equation | compartment | EC | gene rule | PMID
MAR00010 | 1-acylglycerol-VLDL pool + H2O → glycerol + fatty acid-VLDL pool | cytosol | 3.1.1.23 | MGLL or ABHD12 or ABHD6 | - Closed in the default model.
MAR00011 | 0.5 fatty acid-chylomicron pool + 0.5 fatty acid-VLDL pool → fatty acid-uptake pool | extracellular | - | - | - Closed in the default model.
MAR00012 | fatty acid-uptake pool → 0.0001 (10Z)-heptadecenoic acid + 0.0001 (11Z,14Z)-eicosadienoic acid + 0.0001 (11Z,14Z,17Z)-eicosatrienoic acid + 0.0001 (13Z)-eicosenoic acid + 0.0001 (13Z)-octadecenoic acid + 0.0001 (13Z,16Z)-docosadienoic acid + 0.0001 (4Z,7Z,10Z,13Z,16Z)-DPA + 0.0001 (6Z,9Z)-octadecadienoic acid + 0.0001 (6Z,9Z,12Z,15Z,18Z)-TPA + 0.0001 (6Z,9Z,12Z,15Z,18Z,21Z)-THA + 0.0001 (7Z)-octadecenoic acid + 0.0001 (7Z)-tetradecenoic acid + 0.0001 (9E)-tetradecenoic acid + 0.0001 (9Z,12Z,15Z,18Z)-TTA + 0.0001 (9Z,12Z,15Z,18Z,21Z)-TPA + 0.0001 10,13,16,19-docosatetraenoic acid + 0.0001 10,13,16-docosatriynoic acid + 0.0001 12,15,18,21-tetracosatetraenoic acid + 0.0001 13,16,19-docosatrienoic acid + 0.0001 7-palmitoleic acid + 0.0001 8,11-eicosadienoic acid + 0.0001 9-eicosenoic acid + 0.0001 9-heptadecylenic acid + 0.0001 adrenic acid + 0.0082 arachidonate + 0.0001 behenic acid + 0.0001 cerotic acid + 0.0001 cis-cetoleic acid + 0.0001 cis-erucic acid + 0.0001 cis-gondoic acid + 0.0001 cis-vaccenic acid + 0.0041 DHA + 0.002 dihomo-gamma-linolenate + 0.0001 DPA + 0.0001 eicosanoate + 0.0001 elaidate + 0.001 EPA + 0.0001 gamma-linolenate + 0.0001 henicosanoic acid + 0.0001 lauric acid + 0.0001 lignocerate + 0.1535 linoleate + 0.0092 linolenate + 0.0001 margaric acid + 0.0001 mead acid + 0.0338 myristic acid + 0.0001 nervonic acid + 0.0001 nonadecylic acid + 0.3837 oleate + 0.0001 omega-3-arachidonic acid + 0.3015 palmitate + 0.0522 palmitolate + 0.0001 pentadecylic acid + 0.0001 physeteric acid + 0.046 stearate + 0.0001 stearidonic acid + 0.0001 tricosanoic acid + 0.0001 tridecylic acid + 0.0001 ximenic acid | extracellular | - | - | - Closed in the default model.
MAR00013 | HDL → 20 cholesterol + 160 cholesterol-ester pool + HDL remnant | extracellular | 3.1.1.34 | LPL | - Closed in the default model.
MAR00014 | LDL → 680 cholesterol + 1515 cholesterol-ester pool + LDL remnant | extracellular | 3.1.1.34 | LPL | - Closed in the default model.
MAR00477 | 2 bile-PC pool + PC-LD pool + PE-LD pool → phospholipids extracellular pool | extracellular | - | - | - Closed in the default model.
MAR01185 | 4(R)-hydroxy-dodec-(6Z)-enoate + CoA → (2E)-dodecenoyl-CoA + H+ + O2 | mitochondria | - | - | -
MAR01227 | 4(S)-hydroxy-dodec-(6Z)-enoate + CoA → (2E)-dodecenoyl-CoA + H+ + O2 | mitochondria | - | - | -
MAR05233 | HDL remnant → 2 apoA1 + 30 H+ + 90 PC-LD pool + 25 PE-LD pool + 30 PS-LD pool + 75 SM pool | lysosome | - | - | - Closed in the default model.
MAR05234 | 2 apoA1 + 20 cholesterol + 160 cholesterol-ester pool + 30 H+ + 90 PC-LD pool + 25 PE-LD pool + 30 PS-LD pool + 75 SM pool → HDL | endoplasmic reticulum | - | - | -
MAR05238 | LDL remnant → 25 2-lysolecithin pool + apoB100 + 110 CDP-diacylglycerol-LD-PI pool + 220 H+ + 425 PC-LD pool + 30 PE-LD pool + 160 SM pool | lysosome | - | - | - Closed in the default model.
MAR05239 | 25 2-lysolecithin pool + apoB100 + 110 CDP-diacylglycerol-LD-PI pool + 680 cholesterol + 1515 cholesterol-ester pool + 220 H+ + 425 PC-LD pool + 30 PE-LD pool + 160 SM pool → LDL | endoplasmic reticulum | - | - | - Closed in the default model.
MAR05243 | VLDL remnant → 165 2-lysolecithin pool + apoB100 + 7 apoE + 500 cholesterol + 1645 cholesterol-ester pool + H+ + 2165 PC-LD pool + 185 PE-LD pool + PI pool + 755 SM pool | lysosome | - | - | -
MAR10037: cholesterol-ester pool formation and breakdown | cholesterol-ester pool → 0.0004 cholesterol-ester-10,13,16,19-docosa + 0.0004 cholesterol-ester-10,13,16-docosa + 0.0004 cholesterol-ester-10-hepta + 0.0004 cholesterol-ester-11,14,17-eico + 0.0004 cholesterol-ester-11,14-eicosa + 0.0004 cholesterol-ester-11-docose + 0.0004 cholesterol-ester-11-eico + 0.0004 cholesterol-ester-12,15,18,21-tetracosa + 0.0004 cholesterol-ester-13,16,19-doco + 0.0004 cholesterol-ester-13,16-docosa + 0.0004 cholesterol-ester-13-docose + 0.0004 cholesterol-ester-13-eicose + 0.0004 cholesterol-ester-13-octade + 0.0004 cholesterol-ester-15-tetra + 0.0278 cholesterol-ester-4,7,10,13,16,19-doco + 0.0038 cholesterol-ester-4,7,10,13,16-docosa + 0.0116 cholesterol-ester-5,8,11,14,17-eico + 0.0004 cholesterol-ester-5,8,11-eico + 0.0004 cholesterol-ester-5-tetra + 0.0004 cholesterol-ester-6,9,12,15,18,21-tetra + 0.0004 cholesterol-ester-6,9,12,15,18-tetraco + 0.0025 cholesterol-ester-6,9,12,15-octa + 0.0004 cholesterol-ester-6,9-octa + 0.0059 cholesterol-ester-7,10,13,16,19-docosa + 0.0014 cholesterol-ester-7,10,13,16-docosa + 0.0004 cholesterol-ester-7-hexa + 0.0004 cholesterol-ester-7-octade + 0.0004 cholesterol-ester-7-tetrade + 0.0115 cholesterol-ester-8,11,14,17-eico + 0.0004 cholesterol-ester-8,11-eico + 0.0004 cholesterol-ester-9,12,15,18,21-tetra + 0.0004 cholesterol-ester-9,12,15,18-tetraco + 0.0004 cholesterol-ester-9-eicose + 0.0004 cholesterol-ester-9-heptade + 0.0004 cholesterol-ester-9-octa + 0.0004 cholesterol-ester-9-tetrade + 0.1083 cholesterol-ester-arach + 0.025 cholesterol-ester-cis-vac + 0.0215 cholesterol-ester-dihomo-gamma + 0.0004 cholesterol-ester-docosa + 0.0004 cholesterol-ester-eico + 0.0029 cholesterol-ester-gamma-lin + 0.0004 cholesterol-ester-heneico + 0.0004 cholesterol-ester-hepta + 0.0004 cholesterol-ester-hexacosa + 0.0004 cholesterol-ester-hexecose + 0.0004 cholesterol-ester-laur + 0.1915 cholesterol-ester-lin + 0.0084 cholesterol-ester-linolen + 0.0133 cholesterol-ester-myrist + 0.0004 cholesterol-ester-nanode + 0.1545 cholesterol-ester-ol + 0.222 cholesterol-ester-palm + 0.0219 cholesterol-ester-palmn + 0.0004 cholesterol-ester-penta + 0.1498 cholesterol-ester-stea + 0.0004 cholesterol-ester-tetraco + 0.0004 cholesterol-ester-trico + 0.0004 cholesterol-ester-tridec | lysosome | - | - | - Closed in the default model.
MAR05244 | 165 2-lysolecithin pool + apoB100 + 7 apoE + 500 cholesterol + 1645 cholesterol-ester pool + H+ + 2165 PC-LD pool + 185 PE-LD pool + PI pool + 755 SM pool + 10385 TAG-VLDL pool → VLDL | endoplasmic reticulum | - | - | - Closed in the default model.
MAR05247 | chylomicron remnant → 2-lysolecithin pool + apoB48 + apoE + 2 cholesterol + 3 cholesterol-ester pool + 2 H+ + PC-LD pool + PE-LD pool + PI pool + PS-LD pool + SM pool + 90 TAG-chylomicron pool | lysosome | - | - | -
MAR09022 | TAG-extraction → 0.5 TAG-chylomicron pool + 0.5 TAG-VLDL pool | extracellular | - | - | -
MAR10035: 1-acylglycerol-3-phosphate pool formation and breakdown | 1-acylglycerol-3P pool → 0.0004 1-acylglycerol-3P-10,13,16,19-doco + 0.0004 1-acylglycerol-3P-10,13,16-docosa + 0.0004 1-acylglycerol-3P-10-heptade + 0.0004 1-acylglycerol-3P-11,14,17-eico + 0.0004 1-acylglycerol-3P-11,14-eicosa + 0.0004 1-acylglycerol-3P-11-docose + 0.0004 1-acylglycerol-3P-11-eico + 0.0004 1-acylglycerol-3P-12,15,18,21-tetra + 0.0004 1-acylglycerol-3P-13,16,19-doco + 0.0004 1-acylglycerol-3P-13,16-docosa + 0.0004 1-acylglycerol-3P-13-docose + 0.0004 1-acylglycerol-3P-13-eicose + 0.0004 1-acylglycerol-3P-13-octade + 0.0004 1-acylglycerol-3P-15-tetra + 0.0278 1-acylglycerol-3P-4,7,10,13,16,19-doco + 0.0038 1-acylglycerol-3P-4,7,10,13,16-docosa + 0.0116 1-acylglycerol-3P-5,8,11,14,17-eico + 0.0004 1-acylglycerol-3P-5,8,11-eico + 0.0004 1-acylglycerol-3P-5-tetrade + 0.0004 1-acylglycerol-3P-6,9,12,15,18,21-tetra + 0.0004 1-acylglycerol-3P-6,9,12,15,18-tetraco + 0.0025 1-acylglycerol-3P-6,9,12,15-octa + 0.0004 1-acylglycerol-3P-6,9-octa + 0.0059 1-acylglycerol-3P-7,10,13,16,19-docosa + 0.0014 1-acylglycerol-3P-7,10,13,16-docosa + 0.0004 1-acylglycerol-3P-7-hexade + 0.0004 1-acylglycerol-3P-7-octade + 0.0004 1-acylglycerol-3P-7-tetrade + 0.0115 1-acylglycerol-3P-8,11,14,17-eico + 0.0004 1-acylglycerol-3P-8,11-eico + 0.0004 1-acylglycerol-3P-9,12,15,18,21-tetra + 0.0004 1-acylglycerol-3P-9,12,15,18-tetraco + 0.0004 1-acylglycerol-3P-9-eicose + 0.0004 1-acylglycerol-3P-9-heptade + 0.0004 1-acylglycerol-3P-9-octade + 0.0004 1-acylglycerol-3P-9-tetrade + 0.1083 1-acylglycerol-3P-arach + 0.025 1-acylglycerol-3P-cis-vac + 0.0215 1-acylglycerol-3P-dihomo-gamma + 0.0004 1-acylglycerol-3P-docosa + 0.0004 1-acylglycerol-3P-eico + 0.0029 1-acylglycerol-3P-gamma-lin + 0.0004 1-acylglycerol-3P-heneico + 0.0004 1-acylglycerol-3P-heptade + 0.0004 1-acylglycerol-3P-hexacosa + 0.0004 1-acylglycerol-3P-hexecose + 0.0004 1-acylglycerol-3P-laur + 0.1915 1-acylglycerol-3P-lin + 0.0084 1-acylglycerol-3P-linolen + 0.0133 1-acylglycerol-3P-myrist + 0.0004 1-acylglycerol-3P-nanode + 0.1545 1-acylglycerol-3P-ol + 0.222 1-acylglycerol-3P-palm + 0.0219 1-acylglycerol-3P-palmn + 0.0004 1-acylglycerol-3P-pentade + 0.1498 1-acylglycerol-3P-stea + 0.0004 1-acylglycerol-3P-tetraco + 0.0004 1-acylglycerol-3P-trico + 0.0004 1-acylglycerol-3P-tridec | cytosol | - | - | - Closed in the default model.
MAR00561 | 0.0001 1-acylglycerol-3P-10,13,16,19-doco + 0.0001 1-acylglycerol-3P-10,13,16-docosa + 0.0001 1-acylglycerol-3P-10-heptade + 0.0001 1-acylglycerol-3P-11,14,17-eico + 0.0001 1-acylglycerol-3P-11,14-eicosa + 0.0001 1-acylglycerol-3P-11-docose + 0.0001 1-acylglycerol-3P-11-eico + 0.0001 1-acylglycerol-3P-12,15,18,21-tetra + 0.0001 1-acylglycerol-3P-13,16,19-doco + 0.0001 1-acylglycerol-3P-13,16-docosa + 0.0001 1-acylglycerol-3P-13-docose + 0.0001 1-acylglycerol-3P-13-eicose + 0.0001 1-acylglycerol-3P-13-octade + 0.0001 1-acylglycerol-3P-15-tetra + 0.0081 1-acylglycerol-3P-4,7,10,13,16,19-doco + 0.0016 1-acylglycerol-3P-4,7,10,13,16-docosa + 0.0003 1-acylglycerol-3P-5,8,11,14,17-eico + 0.0001 1-acylglycerol-3P-5,8,11-eico + 0.0001 1-acylglycerol-3P-5-tetrade + 0.0001 1-acylglycerol-3P-6,9,12,15,18,21-tetra + 0.0001 1-acylglycerol-3P-6,9,12,15,18-tetraco + 0.0025 1-acylglycerol-3P-6,9,12,15-octa + 0.0001 1-acylglycerol-3P-6,9-octa + 0.0018 1-acylglycerol-3P-7,10,13,16,19-docosa + 0.0032 1-acylglycerol-3P-7,10,13,16-docosa + 0.0229 1-acylglycerol-3P-7-hexade + 0.0001 1-acylglycerol-3P-7-octade + 0.0001 1-acylglycerol-3P-7-tetrade + 0.0001 1-acylglycerol-3P-8,11,14,17-eico + 0.0001 1-acylglycerol-3P-8,11-eico + 0.0001 1-acylglycerol-3P-9,12,15,18,21-tetra + 0.0001 1-acylglycerol-3P-9,12,15,18-tetraco + 0.0001 1-acylglycerol-3P-9-eicose + 0.0001 1-acylglycerol-3P-9-heptade + 0.0001 1-acylglycerol-3P-9-octade + 0.0001 1-acylglycerol-3P-9-tetrade + 0.0521 1-acylglycerol-3P-arach + 0.0217 1-acylglycerol-3P-cis-vac + 0.0023 1-acylglycerol-3P-dihomo-gamma + 0.0001 1-acylglycerol-3P-docosa + 0.0001 1-acylglycerol-3P-eico + 0.003 1-acylglycerol-3P-gamma-lin + 0.0001 1-acylglycerol-3P-heneico + 0.0001 1-acylglycerol-3P-heptade + 0.0001 1-acylglycerol-3P-hexacosa + 0.0001 1-acylglycerol-3P-hexecose + 0.0001 1-acylglycerol-3P-laur + 0.281 1-acylglycerol-3P-lin + 0.0119 1-acylglycerol-3P-linolen + 0.0024 1-acylglycerol-3P-myrist + 0.0001 1-acylglycerol-3P-nanode + 0.4226 1-acylglycerol-3P-ol + 0.12 1-acylglycerol-3P-palm + 0.0001 1-acylglycerol-3P-palmn + 0.0001 1-acylglycerol-3P-pentade + 0.0384 1-acylglycerol-3P-stea + 0.0001 1-acylglycerol-3P-tetraco + 0.0001 1-acylglycerol-3P-trico + 0.0001 1-acylglycerol-3P-tridec → 1-acylglycerol-3P-bile-PC pool | cytosol | - | - | 3111757 Closed in the default model.
MAR10036: acyl-CoA pool formation and breakdown | acyl-CoA pool → 0.0004 (10Z)-heptadecenoyl-CoA + 0.0004 (11Z)-docosenoyl-CoA + 0.0004 (11Z)-eicosenoyl-CoA + 0.0004 (11Z,14Z)-eicosadienoyl-CoA + 0.0004 (11Z,14Z,17Z)-eicosatrienoyl-CoA + 0.0004 (13Z)-docosenoyl-CoA + 0.0004 (13Z)-eicosenoyl-CoA + 0.0004 (13Z)-octadecenoyl-CoA + 0.0004 (13Z,16Z)-docosadienoyl-CoA + 0.0004 (15Z)-tetracosenoyl-CoA + 0.0038 (4Z,7Z,10Z,13Z,16Z)-docosapentaenoyl-CoA + 0.0278 (4Z,7Z,10Z,13Z,16Z,19Z)-docosahexaenoyl-CoA + 0.0004 (5Z,8Z,11Z)-eicosatrienoyl-CoA + 0.0116 (5Z,8Z,11Z,14Z,17Z)-eicosapentaenoyl-CoA + 0.0004 (6Z,9Z)-octadecadienoyl-CoA + 0.0025 (6Z,9Z,12Z,15Z)-octadecatetraenoyl-CoA + 0.0004 (6Z,9Z,12Z,15Z,18Z)-tetracosapentaenoyl-CoA + 0.0004 (6Z,9Z,12Z,15Z,18Z,21Z)-tetracosahexaenoyl-CoA + 0.0004 (7Z)-octadecenoyl-CoA + 0.0004 (7Z)-tetradecenoyl-CoA + 0.0014 (7Z,10Z,13Z,16Z)-docosatetraenoyl-CoA + 0.0059 (7Z,10Z,13Z,16Z,19Z)-docosapentaenoyl-CoA + 0.0004 (8Z,11Z)-eicosadienoyl-CoA + 0.0115 (8Z,11Z,14Z,17Z)-eicosatetraenoyl-CoA + 0.0004 (9E)-octadecenoyl-CoA + 0.0004 (9E)-tetradecenoyl-CoA + 0.0004 (9Z,12Z,15Z,18Z)-tetracosatetraenoyl-CoA + 0.0004 (9Z,12Z,15Z,18Z,21Z)-tetracosapentaenoyl-CoA + 0.0004 10,13,16,19-docosatetraenoyl-CoA + 0.0004 10,13,16-docosatrienoyl-CoA + 0.0004 12,15,18,21-tetracosatetraenoyl-CoA + 0.0004 13,16,19-docosatrienoyl-CoA + 0.0004 5-tetradecenoyl-CoA + 0.0004 7-hexadecenoyl-CoA + 0.0004 9-eicosenoyl-CoA + 0.0004 9-heptadecenoyl-CoA + 0.1083 arachidonyl-CoA + 0.025 cis-vaccenoyl-CoA + 0.0215 dihomo-gamma-linolenoyl-CoA + 0.0004 docosanoyl-CoA + 0.0004 eicosanoyl-CoA + 0.0029 gamma-linolenoyl-CoA + 0.0004 heneicosanoyl-CoA + 0.0004 heptadecanoyl-CoA + 0.0004 hexacosanoyl-CoA + 0.0004 hexacosenoyl-CoA + 0.0004 lauroyl-CoA + 0.0084 linolenoyl-CoA + 0.1915 linoleoyl-CoA + 0.0133 myristoyl-CoA + 0.0004 nonadecanoyl-CoA + 0.1545 oleoyl-CoA + 0.0219 palmitoleoyl-CoA + 0.222 palmitoyl-CoA + 0.0004 pentadecanoyl-CoA + 0.1498 stearoyl-CoA + 0.0004 tetracosanoyl-CoA + 0.0004 tricosanoyl-CoA + 0.0004 tridecanoyl-CoA | cytosol | - | - | - Closed in the default model.
MAR00553 | 0.0001 (10Z)-heptadecenoyl-CoA + 0.0001 (11Z)-docosenoyl-CoA + 0.0001 (11Z)-eicosenoyl-CoA + 0.0001 (11Z,14Z)-eicosadienoyl-CoA + 0.0001 (11Z,14Z,17Z)-eicosatrienoyl-CoA + 0.0001 (13Z)-docosenoyl-CoA + 0.0001 (13Z)-eicosenoyl-CoA + 0.0001 (13Z)-octadecenoyl-CoA + 0.0001 (13Z,16Z)-docosadienoyl-CoA + 0.0001 (15Z)-tetracosenoyl-CoA + 0.0016 (4Z,7Z,10Z,13Z,16Z)-docosapentaenoyl-CoA + 0.0081 (4Z,7Z,10Z,13Z,16Z,19Z)-docosahexaenoyl-CoA + 0.0001 (5Z,8Z,11Z)-eicosatrienoyl-CoA + 0.0003 (5Z,8Z,11Z,14Z,17Z)-eicosapentaenoyl-CoA + 0.0001 (6Z,9Z)-octadecadienoyl-CoA + 0.0025 (6Z,9Z,12Z,15Z)-octadecatetraenoyl-CoA + 0.0001 (6Z,9Z,12Z,15Z,18Z)-tetracosapentaenoyl-CoA + 0.0001 (6Z,9Z,12Z,15Z,18Z,21Z)-tetracosahexaenoyl-CoA + 0.0001 (7Z)-octadecenoyl-CoA + 0.0001 (7Z)-tetradecenoyl-CoA + 0.0032 (7Z,10Z,13Z,16Z)-docosatetraenoyl-CoA + 0.0018 (7Z,10Z,13Z,16Z,19Z)-docosapentaenoyl-CoA + 0.0001 (8Z,11Z)-eicosadienoyl-CoA + 0.0001 (8Z,11Z,14Z,17Z)-eicosatetraenoyl-CoA + 0.0001 (9E)-octadecenoyl-CoA + 0.0001 (9E)-tetradecenoyl-CoA + 0.0001 (9Z,12Z,15Z,18Z)-tetracosatetraenoyl-CoA + 0.0001 (9Z,12Z,15Z,18Z,21Z)-tetracosapentaenoyl-CoA + 0.0001 10,13,16,19-docosatetraenoyl-CoA + 0.0001 10,13,16-docosatrienoyl-CoA + 0.0001 12,15,18,21-tetracosatetraenoyl-CoA + 0.0001 13,16,19-docosatrienoyl-CoA + 0.0001 5-tetradecenoyl-CoA + 0.0229 7-hexadecenoyl-CoA + 0.0001 9-eicosenoyl-CoA + 0.0001 9-heptadecenoyl-CoA + 0.0521 arachidonyl-CoA + 0.0217 cis-vaccenoyl-CoA + 0.0023 dihomo-gamma-linolenoyl-CoA + 0.0001 docosanoyl-CoA + 0.0001 eicosanoyl-CoA + 0.003 gamma-linolenoyl-CoA + 0.0001 heneicosanoyl-CoA + 0.0001 heptadecanoyl-CoA + 0.0001 hexacosanoyl-CoA + 0.0001 hexacosenoyl-CoA + 0.0001 lauroyl-CoA + 0.0119 linolenoyl-CoA + 0.281 linoleoyl-CoA + 0.0024 myristoyl-CoA + 0.0001 nonadecanoyl-CoA + 0.4226 oleoyl-CoA + 0.0001 palmitoleoyl-CoA + 0.12 palmitoyl-CoA + 0.0001 pentadecanoyl-CoA + 0.0384 stearoyl-CoA + 0.0001 tetracosanoyl-CoA + 0.0001 tricosanoyl-CoA + 0.0001 tridecanoyl-CoA → acyl-CoA-bile-PC pool | cytosol | - | - | 3111757 Closed in the default model.
MAR10038: cholesterol-ester pool formation and breakdown | cholesterol-ester pool → 0.0004 cholesterol-ester-10,13,16,19-docosa + 0.0004 cholesterol-ester-10,13,16-docosa + 0.0004 cholesterol-ester-10-hepta + 0.0004 cholesterol-ester-11,14,17-eico + 0.0004 cholesterol-ester-11,14-eicosa + 0.0004 cholesterol-ester-11-docose + 0.0004 cholesterol-ester-11-eico + 0.0004 cholesterol-ester-12,15,18,21-tetracosa + 0.0004 cholesterol-ester-13,16,19-doco + 0.0004 cholesterol-ester-13,16-docosa + 0.0004 cholesterol-ester-13-docose + 0.0004 cholesterol-ester-13-eicose + 0.0004 cholesterol-ester-13-octade + 0.0004 cholesterol-ester-15-tetra + 0.0278 cholesterol-ester-4,7,10,13,16,19-doco + 0.0038 cholesterol-ester-4,7,10,13,16-docosa + 0.0116 cholesterol-ester-5,8,11,14,17-eico + 0.0004 cholesterol-ester-5,8,11-eico + 0.0004 cholesterol-ester-5-tetra + 0.0004 cholesterol-ester-6,9,12,15,18,21-tetra + 0.0004 cholesterol-ester-6,9,12,15,18-tetraco + 0.0025 cholesterol-ester-6,9,12,15-octa + 0.0004 cholesterol-ester-6,9-octa + 0.0059 cholesterol-ester-7,10,13,16,19-docosa + 0.0014 cholesterol-ester-7,10,13,16-docosa + 0.0004 cholesterol-ester-7-hexa + 0.0004 cholesterol-ester-7-octade + 0.0004 cholesterol-ester-7-tetrade + 0.0115 cholesterol-ester-8,11,14,17-eico + 0.0004 cholesterol-ester-8,11-eico + 0.0004 cholesterol-ester-9,12,15,18,21-tetra + 0.0004 cholesterol-ester-9,12,15,18-tetraco + 0.0004 cholesterol-ester-9-eicose + 0.0004 cholesterol-ester-9-heptade + 0.0004 cholesterol-ester-9-octa + 0.0004 cholesterol-ester-9-tetrade + 0.1083 cholesterol-ester-arach + 0.025 cholesterol-ester-cis-vac + 0.0215 cholesterol-ester-dihomo-gamma + 0.0004 cholesterol-ester-docosa + 0.0004 cholesterol-ester-eico + 0.0029 cholesterol-ester-gamma-lin + 0.0004 cholesterol-ester-heneico + 0.0004 cholesterol-ester-hepta + 0.0004 cholesterol-ester-hexacosa + 0.0004 cholesterol-ester-hexecose + 0.0004 cholesterol-ester-laur + 0.1915 cholesterol-ester-lin + 0.0084 cholesterol-ester-linolen + 0.0133 cholesterol-ester-myrist + 0.0004 cholesterol-ester-nanode + 0.1545 cholesterol-ester-ol + 0.222 cholesterol-ester-palm + 0.0219 cholesterol-ester-palmn + 0.0004 cholesterol-ester-penta + 0.1498 cholesterol-ester-stea + 0.0004 cholesterol-ester-tetraco + 0.0004 cholesterol-ester-trico + 0.0004 cholesterol-ester-tridec | endoplasmic reticulum | - | - | - Closed in the default model.
MAR00031 | 0.19 1,2-diacylglycerol-LD-TAG pool + 0.0014 1-acyl-PE pool + 0.0024 1-radyl-2-acyl-sn-glycero-3-phosphocholine + 0.0006 2-lysolecithin pool + 0.005 cholesterol + 0.34 cholesterol-ester pool + 0.0008 O-1-alk-1-enyl-2-acyl-sn-glycero-3-phosphoethanolamine + 0.0092 PC-LD pool + 0.0034 PE-LD pool + 0.0016 PI pool + 0.0002 PS-LD pool + 0.0004 SM pool + 0.44 TAG-LD pool + 0.005 fatty acid pool → lipid droplet | cytosol | - | PLIN3 or FITM1 or PLIN2 or PLIN1 or PLIN4 or BSCL2 or CIDEA or FITM2 | - Closed in the default model.
MAR00032 | lipid droplet → 0.19 1,2-diacylglycerol-LD-TAG pool + 0.0014 1-acyl-PE pool + 0.0024 1-radyl-2-acyl-sn-glycero-3-phosphocholine + 0.0006 2-lysolecithin pool + 0.005 cholesterol + 0.34 cholesterol-ester pool + 0.0008 O-1-alk-1-enyl-2-acyl-sn-glycero-3-phosphoethanolamine + 0.0092 PC-LD pool + 0.0034 PE-LD pool + 0.0016 PI pool + 0.0002 PS-LD pool + 0.0004 SM pool + 0.44 TAG-LD pool + 0.005 fatty acid pool | cytosol | - | PRKACA or PRKACB or PRKACG or FABP4 or PPP1CA or PPP1CC or PPP1CB | - Closed in the default model.
MAR10033: Fatty acid pool formation and breakdown | fatty acid pool → 0.0004 (10Z)-heptadecenoic acid + 0.0004 (11Z,14Z)-eicosadienoic acid + 0.0004 (11Z,14Z,17Z)-eicosatrienoic acid + 0.0004 (13Z)-eicosenoic acid + 0.0004 (13Z)-octadecenoic acid + 0.0004 (13Z,16Z)-docosadienoic acid + 0.0038 (4Z,7Z,10Z,13Z,16Z)-DPA + 0.0004 (6Z,9Z)-octadecadienoic acid + 0.0004 (6Z,9Z,12Z,15Z,18Z)-TPA + 0.0004 (6Z,9Z,12Z,15Z,18Z,21Z)-THA + 0.0004 (7Z)-octadecenoic acid + 0.0004 (7Z)-tetradecenoic acid + 0.0004 (9E)-tetradecenoic acid + 0.0004 (9Z,12Z,15Z,18Z)-TTA + 0.0004 (9Z,12Z,15Z,18Z,21Z)-TPA + 0.0004 10,13,16,19-docosatetraenoic acid + 0.0004 10,13,16-docosatriynoic acid + 0.0004 12,15,18,21-tetracosatetraenoic acid + 0.0004 13,16,19-docosatrienoic acid + 0.0004 7-palmitoleic acid + 0.0004 8,11-eicosadienoic acid + 0.0004 9-eicosenoic acid + 0.0004 9-heptadecylenic acid + 0.0014 adrenic acid + 0.1083 arachidonate + 0.0004 behenic acid + 0.0004 cerotic acid + 0.0004 cis-cetoleic acid + 0.0004 cis-erucic acid + 0.0004 cis-gondoic acid + 0.025 cis-vaccenic acid + 0.0278 DHA + 0.0215 dihomo-gamma-linolenate + 0.0059 DPA + 0.0004 eicosanoate + 0.0004 elaidate + 0.0116 EPA + 0.0029 gamma-linolenate + 0.0004 henicosanoic acid + 0.0004 lauric acid + 0.0004 lignocerate + 0.1915 linoleate + 0.0084 linolenate + 0.0004 margaric acid + 0.0004 mead acid + 0.0133 myristic acid + 0.0004 nervonic acid + 0.0004 nonadecylic acid + 0.1545 oleate + 0.0115 omega-3-arachidonic acid + 0.222 palmitate + 0.0219 palmitolate + 0.0004 pentadecylic acid + 0.0004 physeteric acid + 0.1498 stearate + 0.0025 stearidonic acid + 0.0004 tricosanoic acid + 0.0004 tridecylic acid + 0.0004 ximenic acid | cytosol | - | - | - Closed in the default model.